One subsystem of AGORA2 Helicobacter pylori Hp A 6, a genome-scale metabolic model of Helicobacter pylori Hp A 6, version 2.01: 15 reactions and 16 genes.
Reactions are grouped by the subsystem they have in other AGORA2 strains.

- Citrate <=> cis-Aconitate + Water in the cytoplasm. aconitase (half-reaction A, Citrate hydro-lyase) (EC 4.2.1.3), encoded by DV51_RS06360. MetaNetX MNXR443.
- cis-Aconitate + Water <=> Isocitrate in the cytoplasm. aconitase (half-reaction B, Isocitrate hydro-lyase) (EC 4.2.1.3), encoded by DV51_RS06360. MetaNetX MNXR30609.
- Isocitrate + Nicotinamide adenine dinucleotide phosphate => 2-Oxoglutarate + Carbon dioxide + Nicotinamide adenine dinucleotide phosphate - reduced in the cytoplasm. Isocitrate Dehydrogenase (NADP) (EC 1.1.1.42), encoded by 992052.3.84_7.peg.
- Carbon dioxide + Reduced ferredoxin + Succinyl-CoA <=> 2-Oxoglutarate + Coenzyme A + Oxidized ferredoxin + proton in the cytoplasm. 2-oxoglutarate synthase (rev) (EC 1.2.7.3), encoded by 992052.3.627_16.peg or 992052.3.628_14.peg or 992052.3.630_17.peg. MetaNetX MNXR84838.
- Citrate + Coenzyme A + proton <=> Acetyl-CoA + Water + Oxaloacetate in the cytoplasm. Oxaloacetate synthase, reversible (EC 2.3.3.1, 2.3.3.3, 4.1.3.7), encoded by 992052.3.83.peg. MetaNetX MNXR1298.
- Flavin adenine dinucleotide oxidized + L-malate <=> Flavin adenine dinucleotide reduced + Oxaloacetate in the cytoplasm. (S)-Malate:FAD oxidoreductase (EC 1.1.5.4), encoded by WP_000061425.1 or DV51_RS03170. MetaNetX MNXR82305.
- ITP(3-) + Oxaloacetate => Carbon dioxide + IDP(3-) + Phosphoenolpyruvate in the cytoplasm. ITP oxaloacetate carboxy lyase adding ITP phosphoenolpyruvate forming, irreversible, encoded by DV51_RS06675.
- Flavin adenine dinucleotide reduced + Ubiquinone-8 <=> Flavin adenine dinucleotide oxidized + Ubiquinol-8 in the cytoplasm. succinate dehyrdogenase (EC 1.3.99.1), encoded by DV51_RS03665 and DV51_RS03660. MetaNetX MNXR84240.
- Fumarate + Menaquinol 8 => Menaquinone 8 + Succinate in the cytoplasm. fumarate reductase (EC 1.3.99.1), encoded by 992052.3.256_22.peg or 992052.3.257_25.peg. MetaNetX MNXR26704.
- L-malate + Menaquinone 8 => Menaquinol 8 + Oxaloacetate in the cytoplasm. Malate dehydrogenase (menaquinone 8 as acceptor) (EC 1.1.5.4), encoded by 992052.3.150_40.peg. MetaNetX MNXR26688.
- Flavin adenine dinucleotide oxidized + Succinate <=> Flavin adenine dinucleotide reduced + Fumarate in the cytoplasm. succinate dehydrogenase (EC 1.3.5.2), encoded by (unknown gene and DV51_RS03665 and DV51_RS03660) or WP_000705965.1. MetaNetX MNXR82874.
- 2-Demethylmenaquinol 8 + Fumarate => 2-Demethylmenaquinone 8 + Succinate in the cytoplasm. fumarate reductase (EC 1.3.99.1), encoded by 992052.3.256_22.peg or 992052.3.257_25.peg. MetaNetX MNXR69006.
- Fumarate + Ubiquinol-8 => Ubiquinone-8 + Succinate in the cytoplasm. fumarate reductase (EC 1.3.99.1), no gene assigned.
- Fumarate + Water <=> L-malate in the cytoplasm. Fumarase (EC 4.2.1.2), encoded by 992052.3.1410_36.peg. Rhea 12463; KEGG R01082; MetaNetX MNXR99705.
- L-malate + Ubiquinone-8 => Oxaloacetate + Ubiquinol-8 in the cytoplasm. Malate dehydrogenase (ubiquinone 8 as acceptor) (EC 1.1.5.4), encoded by 992052.3.150_40.peg. MetaNetX MNXR69427.

Genes: DV51_RS06360, 992052.3.256_22.peg, 992052.3.257_25.peg, 992052.3.1410_36.peg, 992052.3.84_7.peg, WP_000061425.1, DV51_RS03170, 992052.3.150_40.peg, DV51_RS06675, 992052.3.83.peg, 992052.3.627_16.peg, 992052.3.628_14.peg, 992052.3.630_17.peg, DV51_RS03665, DV51_RS03660, WP_000705965.1

Subsystem: Citric acid cycle